KBase model GCF_001584185.1: Phenylalanine, tyrosine and tryptophan biosynthesis
Organism: Collimonas pratensis
19 reactions and 19 genes.
The model file names no subsystems; reactions are grouped by the subsystem or pathway that their identifiers have in BiGG, VMH, KEGG or MetaCyc, so a group may be only a fragment of its pathway.

1. Shikimate:NADP+ 3-oxidoreductase (rxn01740_c0), EC 1.1.1.25, 1.1.1.282
   NADP + Shikimate <-> NADPH + H+ + 3-Dehydroshikimate  (cytosol)
   Genes: CPter91_RS04265 and CPter91_RS03325

2. L-arogenate:2-oxoglutarate aminotransferase (rxn01270_c0), EC 2.6.1.57, 2.6.1.78
   Oxaloacetate + Pretyrosine <-> L-Aspartate + Prephenate  (cytosol)
   Genes: CPter91_RS21160

3. Prephenate:NAD+ oxidoreductase(decarboxylating) (rxn01268_c0), EC 1.3.1.12
   NAD + Prephenate -> NADH + CO2 + p-hydroxyphenylpyruvate  (cytosol)
   Genes: CPter91_RS21155

4. Prephenate:NADP+ oxidoreductase(decarboxylating) (rxn01269_c0), EC 1.3.1.13
   NADP + Prephenate -> NADPH + CO2 + p-hydroxyphenylpyruvate  (cytosol)
   Genes: CPter91_RS21155

5. prephenate hydro-lyase (decarboxylating; phenylpyruvate-forming) (rxn01000_c0), EC 4.2.1.51, 4.2.1.91
   H+ + Prephenate -> H2O + CO2 + Phenylpyruvate  (cytosol)
   Genes: CPter91_RS21165 or CPter91_RS25075

6. Phosphoenolpyruvate:D-erythrose-4-phosphate C-(1-carboxyvinyl)transferase (phosphate hydrolysing, 2-carboxy-2-oxoethyl-forming) (rxn01332_c0), EC 2.5.1.54, 4.1.2.15
   H2O + Phosphoenolpyruvate + D-Erythrose4-phosphate -> Phosphate + DAHP  (cytosol)
   Genes: CPter91_RS05810

7. 2-Dehydro-3-deoxy-D-arabino-heptonate 7-phosphate phosphate-lyase (cyclyzing) (rxn02212_c0), EC 4.2.3.4
   DAHP -> Phosphate + 5-Dehydroquinate  (cytosol)
   Genes: CPter91_RS02495

8. 3-Dehydroquinate hydro-lyase (rxn02213_c0), EC 4.2.1.10
   5-Dehydroquinate -> H2O + 3-Dehydroshikimate  (cytosol)
   Genes: CPter91_RS04225 and CPter91_RS03335

9. ATP:shikimate 3-phosphotransferase (rxn01739_c0), EC 2.7.1.71
   ATP + Shikimate -> ADP + H+ + 3-phosphoshikimate  (cytosol)

10. Phosphoenolpyruvate:3-phosphoshikimate 5-O-(1-carboxyvinyl)-transferase (rxn02476_c0), EC 2.5.1.19
   Phosphoenolpyruvate + 3-phosphoshikimate <-> Phosphate + 5-O--1-Carboxyvinyl-3-phosphoshikimate  (cytosol)
   Genes: CPter91_RS21150

11. 5-O-(1-Carboxyvinyl)-3-phosphoshikimate phosphate-lyase (chorismate-forming) (rxn01255_c0), EC 4.2.3.5
   5-O--1-Carboxyvinyl-3-phosphoshikimate -> Phosphate + Chorismate  (cytosol)
   Genes: CPter91_RS07655

12. Chorismate pyruvate-lyase (amino-accepting) (rxn00727_c0), EC 4.1.3.27
   L-Glutamine + Chorismate -> Pyruvate + L-Glutamate + H+ + Anthranilate  (cytosol)
   Genes: CPter91_RS03800 and CPter91_RS03805

13. N-(5-Phospho-D-ribosyl)anthranilate:pyrophosphate phosphoribosyl-transferase (rxn00791_c0), EC 2.4.2.18
   Anthranilate + PRPP -> PPi + H+ + N-5-phosphoribosyl-anthranilate  (cytosol)
   Genes: CPter91_RS03795

14. N-(5-Phospho-beta-D-ribosyl)anthranilate ketol-isomerase (rxn02508_c0), EC 5.3.1.24
   N-5-phosphoribosyl-anthranilate <-> 1-(2-carboxyphenylamino)-1-deoxyribulose 5-phosphate  (cytosol)
   Genes: CPter91_RS11250

15. 1-(2-Carboxyphenylamino)-1-deoxy-D-ribulose-5-phosphate carboxy-lyase(cyclizing) (rxn02507_c0), EC 4.1.1.48
   H+ + 1-(2-carboxyphenylamino)-1-deoxyribulose 5-phosphate -> H2O + CO2 + Indoleglycerol phosphate  (cytosol)
   Genes: CPter91_RS03790

16. (1S,2R)-1-C-(indol-3-yl)glycerol 3-phosphate D-glyceraldehyde-3-phosphate-lyase (rxn01682_c0), EC 4.1.2.8, 4.2.1.20
   Indoleglycerol phosphate <-> Glyceraldehyde3-phosphate + indol  (cytosol)
   Genes: CPter91_RS11260 and CPter91_RS11255

17. L-serine hydro-lyase (adding indole; L-tryptophan-forming) (rxn00474_c0), EC 4.2.1.122, 4.2.1.20
   L-Serine + indol -> H2O + L-Tryptophan  (cytosol)
   Genes: CPter91_RS11260 and CPter91_RS11255

18. chorismate pyruvate-lyase (amino-accepting; anthranilate-forming) (rxn00726_c0), EC 4.1.3.27
   NH3 + Chorismate -> H2O + Pyruvate + H+ + Anthranilate  (cytosol)
   Genes: CPter91_RS03800 and CPter91_RS03805

19. Chorismate pyruvatemutase (rxn01256_c0), EC 5.4.99.5
   Chorismate -> Prephenate  (cytosol)